kegg_model (ArnaudBelcour/kegg2bipartitegraph): Cannabidiol biosynthesis, malonyl-CoA => cannabidiol/dronabinol
Organism: an organism or community that the file does not name
7 reactions and 5 genes.

- 3 Malonyl-CoA + Hexanoyl-CoA -> 3 CoA + 3,5,7-Trioxododecanoyl-CoA + 3 CO2 in the cytosol. malonyl-CoA:hexanoyl-CoA malonyltransferase (3,5,7-trioxododecanoyl-CoA-forming), encoded by K20503.
- 3,5,7-Trioxododecanoyl-CoA -> CoA + 2,4-Dihydroxy-6-pentylbenzoate in the cytosol. 3,5,7-trioxododecanoyl-CoA CoA-lyase (2,4-dihydroxy-6-pentylbenzoate-forming), encoded by K20508.
- Geranyl diphosphate + 2,4-Dihydroxy-6-pentylbenzoate -> Diphosphate + Cannabigerolate in the cytosol. geranyl-diphosphate:olivetolate geranyltransferase, encoded by K27602.
- Cannabigerolate + Oxygen -> Delta9-Tetrahydrocannabinolate + Hydrogen peroxide in the cytosol. cannabigerolate:oxygen oxidoreductase (cyclizing, Delta9-tetrahydrocannabinolate-forming), encoded by K20501.
- Delta9-Tetrahydrocannabinolate -> Dronabinol + CO2 in the cytosol. R12102, no gene assigned.
- Cannabigerolate + Oxygen -> Cannabidiolic acid + Hydrogen peroxide in the cytosol. cannabigerolate:oxygen oxidoreductase (cyclizing, cannabidiolate-forming), encoded by K20502.
- Cannabidiolic acid -> Cannabidiol + CO2 in the cytosol. R12103, no gene assigned.